Path2Models BMID000000140281: Fatty acid elongation
Organism: Thermocrinis albus (strain DSM 14484 / JCM 11386 / HI 11/12)
1 reaction and 1 gene.
The model assigns no subsystems; reactions are grouped by the KEGG pathway of their KEGG reaction, so a group may be only a fragment of its pathway. Arrows are two-way because the pipeline did not curate directions.

1. Palmitoyl-CoA hydrolase (MNXR1988_i), EC 3.1.2.2, 3.1.2.22
   H2O + palmitoyl-CoA ⇌ H(+) + palmitate + CoA  (intracellular)
   Genes: Thal_0366
   KEGG R01274